# Cardiolipin Biosynthesis CL(8:0/11:0/i-16:0/i-17:0) (SMP0226903)

Organism: Homo sapiens
Category: Metabolite Pathway / Metabolic

## Description
Cardiolipin (CL) is an important component of the inner mitochondrial membrane where it constitutes about 20% of the total lipid composition. It is essential for the optimal function of numerous enzymes that are involved in mitochondrial energy metabolism (Wikipedia). Cardiolipin biosynthesis occurs mainly in the mitochondria, but there also exists an alternative synthesis route for CDP-diacylglycerol that takes place in the endoplasmic reticulum. This second route may supplement this pathway. All membrane-localized enzymes are coloured dark green in the image. First, dihydroxyacetone phosphate (or glycerone phosphate) from glycolysis is used by the cytosolic enzyme glycerol-3-phosphate dehydrogenase [NAD(+)] to synthesize sn-glycerol 3-phosphate. Second, the mitochondrial outer membrane enzyme glycerol-3-phosphate acyltransferase esterifies an acyl-group to the sn-1 position of sn-glycerol 3-phosphate to form 1-acyl-sn-glycerol 3-phosphate (lysophosphatidic acid or LPA). Third, the enzyme 1-acyl-sn-glycerol-3-phosphate acyltransferase converts LPA into phosphatidic acid (PA or 1,2-diacyl-sn-glycerol 3-phosphate) by esterifying an acyl-group to the sn-2 position of the glycerol backbone. PA is then transferred to the inner mitochondrial membrane to continue cardiolipin synthesis. Fourth, magnesium-dependent phosphatidate cytidylyltransferase catalyzes the conversion of PA into CDP-diacylglycerol. Fifth, CDP-diacylglycerol--glycerol-3-phosphate 3-phosphatidyltransferase synthesizes phosphatidylglycerophosphate (PGP). Sixth, phosphatidylglycerophosphatase and protein-tyrosine phosphatase dephosphorylates PGP to form phosphatidylglycerol (PG). Last, cardiolipin synthase catalyzes the synthesis of cardiolipin by transferring a phosphatidyl group from a second CDP-diacylglycerol to PG. It requires a divalent metal cation cofactor.

## Reactions among these elements
1. Dihydroxyacetone phosphate + NADH => Glycerol 3-phosphate + NAD; catalyst: Glycerol-3-phosphate dehydrogenase [NAD(+)], cytoplasmic (GPD1)
2. Octanoyl-CoA + Glycerol 3-phosphate => Coenzyme A + LysoPA(8:0/0:0); catalyst: Glycerol-3-phosphate acyltransferase (GPAM)

## Proteins
Glycerol-3-phosphate dehydrogenase [NAD(+)], cytoplasmic (GPD1, P21695); 1-Acyl-sn-glycerol-3-phosphate acyltransferase epsilon (AGPAT5, Q9NUQ2); Phosphatidate cytidylyltransferase 2 (CDS2, O95674); CDP-diacylglycerol--glycerol-3-phosphate 3-phosphatidyltransferase, mitochondrial (PGS1, Q32NB8); Phosphatidylglycerophosphatase and protein-tyrosine phosphatase 1 (PTPMT1, Q8WUK0); Cardiolipin synthase (CRLS1, Q9UJA2); Glycerol-3-phosphate acyltransferase

## Genes in the diagram
GPAM

## Metabolites
CDP-DG(i-16:0/i-17:0); Coenzyme A; Cytidine monophosphate; Cytidine triphosphate; Dihydroxyacetone phosphate; Glycerol 3-phosphate; Hydrogen Ion; LysoPA(8:0/0:0); NAD; NADH; Octanoyl-CoA; PG(16:0/16:0); Phosphate; Pyrophosphate; Undecanoyl-CoA; Water

## References
PMID 16678169, PMID 21173190, PMID 22409430, PMID 18238778, PMID 16460752, PMID 24549054, PMID 7772607, PMID 14702039, PMID 17974005